Escherichia_coli (ChildrenGutMicrobialGEMs): Pyrimidine metabolism
Organism: Escherichia coli
63 reactions.

1. 2',3'-Cyclic CMP 3'-nucleotidohydrolase (rxn02762), EC 3.1.4.16
   H2O + 2',3'-Cyclic CMP => 3'-CMP  (cytosol)
   KEGG R03929

2. Cytosine aminohydrolase (rxn00717), EC 3.5.4.1
   H+ + H2O + Cytosine => NH3 + Uracil  (cytosol)
   KEGG R00974

3. UMP:pyrophosphate phosphoribosyltransferase (rxn00711), EC 2.4.2.9
   Uracil + PRPP => PPi + UMP  (cytosol)
   KEGG R00966

4. dCTP:uridine 5'-phosphotransferase (rxn01674), EC 2.7.1.48
   Uridine + dCTP <=> UMP + dCDP  (cytosol)
   KEGG R02327

5. dGTP:uridine 5'-phosphotransferase (rxn01370), EC 2.7.1.48
   Uridine + dGTP <=> UMP + dGDP  (cytosol)
   KEGG R01880

6. dTTP:uridine 5'-phosphotransferase (rxn01516), EC 2.7.1.48
   Uridine + TTP <=> UMP + dTDP  (cytosol)
   KEGG R02097

7. Uridine 5'-monophosphate phosphohydrolase (rxn00708), EC 3.1.3.5
   UMP + H2O => H+ + Uridine + Phosphate  (cytosol)
   KEGG R00963

8. ITP:uridine 5'-phosphotransferase (rxn00715), EC 2.7.1.48
   Uridine + ITP <=> UMP + IDP  (cytosol)
   KEGG R00970

9. ITP:cytidine 5'-phosphotransferase (rxn00707), EC 2.7.1.48
   Cytidine + ITP <=> CMP + IDP  (cytosol)
   KEGG R00962

10. UTP:uridine 5'-phosphotransferase (rxn00712), EC 2.7.1.48
   Uridine + UTP <=> UMP + UDP  (cytosol)
   KEGG R00967

11. dUTP:uridine 5'-phosphotransferase (rxn01679), EC 2.7.1.48
   Uridine + dUTP <=> UMP + dUDP  (cytosol)
   KEGG R02332

12. dATP:uridine 5'-phosphotransferase (rxn01129), EC 2.7.1.48
   Uridine + dATP <=> UMP + dADP  (cytosol)
   KEGG R01549

13. ATP:uridine 5'-phosphotransferase (rxn00709), EC 2.7.1.48
   ATP + Uridine <=> ADP + UMP  (cytosol)
   KEGG R00964

14. GTP:uridine 5'-phosphotransferase (rxn00713), EC 2.7.1.48
   Uridine + GTP <=> UMP + GDP  (cytosol)
   KEGG R00968

15. ATP:nucleoside-phosphate phosphotransferase (rxn00119), EC 2.7.4.-
   ATP + UMP => ADP + UDP  (cytosol)
   Genes: unknown gene
   KEGG R00158

16. dATP:cytidine 5'-phosphotransferase (rxn01128), EC 2.7.1.48
   Cytidine + dATP <=> CMP + dADP  (cytosol)
   KEGG R01548

17. dUTP:cytidine 5'-phosphotransferase (rxn01706), EC 2.7.1.48
   Cytidine + dUTP <=> CMP + dUDP  (cytosol)
   KEGG R02372

18. ATP:nucleoside-diphosphate phosphatransferase (rxn01678), EC 2.7.4.6
   ATP + dUDP <=> ADP + dUTP  (cytosol)
   KEGG R02331

19. dUTP nucleotidohydrolase (rxn01519), EC 3.6.1.19
   H2O + dUTP => PPi + dUMP  (cytosol)
   KEGG R02100

20. ATP:deoxyuridine 5'-phosphotransferase (rxn01518), EC 2.7.1.21
   ATP + Deoxyuridine <=> ADP + dUMP  (cytosol)
   KEGG R02099

21. 5,10-Methylenetetrahydrofolate:dUMP C-methyltransferase (rxn01520), EC 2.1.1.45
   dUMP + 5-10-Methylenetetrahydrofolate => dTMP + Dihydrofolate  (cytosol)
   KEGG R02101

22. ATP:thymidine 5'-phosphotransferase (rxn01143), EC 2.7.1.21
   ATP + Thymidine <=> ADP + dTMP  (cytosol)
   KEGG R01567

23. ATP:dTMP phosphotransferase (rxn01513), EC 2.7.4.12
   ATP + dTMP <=> ADP + dTDP  (cytosol)
   KEGG R02094

24. dTTP:cytidine 5'-phosphotransferase (rxn01515), EC 2.7.1.48
   TTP + Cytidine <=> CMP + dTDP  (cytosol)
   KEGG R02096

25. ATP:nucleoside-diphosphate phosphatransferase (rxn01512), EC 2.7.4.6
   ATP + dTDP <=> ADP + TTP  (cytosol)
   KEGG R02093

26. Thymidylate 5'-phosphohydrolase (rxn01145), EC 3.1.3.35
   H2O + dTMP => H+ + Phosphate + Thymidine  (cytosol)
   KEGG R01569

27. Thymidine:orthophosphate deoxyribosyltransferase (rxn01146), EC 2.4.2.4
   H+ + Phosphate + Thymidine <=> deoxyribose-1-phosphate + Thymine  (cytosol)
   KEGG R01570

28. deoxyuridine:orthophosphate 2-deoxy-D-ribosyltransferase (rxn01799), EC 2.4.2.1
   H+ + Phosphate + Deoxyuridine <=> deoxyribose-1-phosphate + Uracil  (cytosol)
   KEGG R02484

29. Uracil hydro-lyase (adding D-ribose 5-phosphate) (rxn00776), EC 4.2.1.70
   ribose-5-phosphate + Uracil => H2O + Pseudouridine 5'-phosphate  (cytosol)
   KEGG R01055

30. Uridine:orthophosphate ribosyltransferase (rxn01366), EC 2.4.2.2
   H+ + Uridine + Phosphate <=> Uracil + Ribose 1-phosphate  (cytosol)
   KEGG R01876

31. 5'-nucleotidase (dUMP) (rxn01521), EC 3.1.3.5
   H2O + dUMP => H+ + Phosphate + Deoxyuridine  (cytosol)
   KEGG R02102

32. dGTP:cytidine 5'-phosphotransferase (rxn01510), EC 2.7.1.48
   Cytidine + dGTP <=> CMP + dGDP  (cytosol)
   KEGG R02091

33. ATP:nucleoside-diphosphate phosphatransferase (rxn01673), EC 2.7.4.6
   ATP + dCDP <=> ADP + dCTP  (cytosol)
   KEGG R02326

34. dCTP aminohydrolase (rxn01672), EC 3.5.4.13
   H+ + dCTP + H2O => dUTP + NH3  (cytosol)
   KEGG R02325

35. dCTP:cytidine 5'-phosphotransferase (rxn01705), EC 2.7.1.48
   dCTP + Cytidine <=> CMP + dCDP  (cytosol)
   KEGG R02371

36. ATP:CMP phosphotransferase (rxn01219), EC 2.7.4.14
   ATP + dCMP <=> ADP + dCDP  (cytosol)
   KEGG R01665

37. ATP:nucleoside-diphosphate phosphatransferase (rxn00117), EC 2.7.4.6
   ATP + UDP <=> ADP + UTP  (cytosol)
   KEGG R00156

38. UTP:ammonia ligase(ADP-forming) (rxn00410), EC 6.3.4.2
   ATP + NH3 + UTP <=> 2 H+ + ADP + Phosphate + CTP  (cytosol)
   KEGG R00571

39. ATP:nucleoside-diphosphate phosphatransferase (rxn00409), EC 2.7.4.6
   ATP + CDP <=> ADP + CTP  (cytosol)
   KEGG R00570

40. Ribonucleotide reductase: CTP (rxn05235), EC 1.17.4.2
   CTP + trdrd => dCTP + H2O + trdox  (cytosol)
   KEGG R02022

41. TRDR (rxn05289), EC 1.6.4.5
   H+ + NADPH + trdox <=> NADP + trdrd  (cytosol)
   KEGG R02016

42. Ribonucleotide reductase: UTP (rxn05236), EC 1.17.4.2
   trdrd + UTP => H2O + dUTP + trdox  (cytosol)
   KEGG R02023

43. 2'-Deoxycytidine diphosphate:oxidized-thioredoxin 2'-oxidoreductase (rxn06076), EC 1.17.4.1
   trdrd + CDP => dCDP + H2O + trdox  (cytosol)
   KEGG R02024

44. 2'-Deoxyuridine 5'-diphosphate:oxidized-thioredoxin (rxn06075), EC 1.17.4.1
   trdrd + UDP => H2O + dUDP + trdox  (cytosol)
   KEGG R02018

45. CTP aminohydrolase (rxn00407), EC 3.5.4.13
   H+ + H2O + CTP => NH3 + UTP  (cytosol)
   KEGG R00568

46. UTP:cytidine 5'-phosphotransferase (rxn00368), EC 2.7.1.48
   Cytidine + UTP <=> CMP + UDP  (cytosol)
   KEGG R00516

47. UTP:ammonia ligase(ADP-forming) (rxn00412), EC 6.3.4.2
   ATP + H2O + L-Glutamine + UTP => 2 H+ + ADP + Phosphate + L-Glutamate + CTP  (cytosol)
   KEGG R00573

48. (S)-Dihydroorotate:oxygen oxidoreductase (rxn01360), EC 1.3.3.1
   O2 + S-Dihydroorotate => H2O2 + Orotate  (cytosol)
   KEGG R01867

49. Orotidine-5'-phosphate:pyrophosphate phosphoribosyltransferase (rxn01362), EC 2.4.2.10
   PRPP + Orotate => PPi + Orotidylic acid  (cytosol)
   KEGG R01870

50. Orotidine-5'-phosphate carboxy-lyase (rxn00710), EC 4.1.1.23
   H+ + Orotidylic acid => UMP + CO2  (cytosol)
   KEGG R00965

51. Cytidine-5'-monophosphate phosphohydrolase (rxn00363), EC 3.1.3.5
   CMP + H2O => H+ + Phosphate + Cytidine  (cytosol)
   KEGG R00511

52. GTP:cytidine 5'-phosphotransferase (rxn00369), EC 2.7.1.-
   Cytidine + GTP <=> CMP + GDP  (cytosol)
   KEGG R00517

53. Cytidine aminohydrolase (rxn01368), EC 3.5.4.5
   H+ + H2O + Cytidine => Uridine + NH3  (cytosol)
   KEGG R01878

54. ATP:cytidine 5'-phosphotransferase (rxn00365), EC 2.7.1.-
   ATP + Cytidine <=> ADP + CMP  (cytosol)
   KEGG R00513

55. ATP:CMP phosphotransferase (rxn00364), EC 2.7.4.14
   ATP + CMP <=> ADP + CDP  (cytosol)
   KEGG R00512

56. 2',3'-Cyclic UMP 3'-nucleotidohydrolase (rxn02522), EC 3.1.4.16
   H2O + 2',3'-Cyclic UMP => 3'-UMP  (cytosol)
   KEGG R03538

57. 5-Methylcytosine aminohydrolase (rxn01025), EC 3.5.4.1
   H+ + H2O + 5-Methylcytosine => NH3 + Thymine  (cytosol)
   KEGG R01411

58. 2'-Deoxycytidine 5'-monophosphate phosphohydrolase (rxn01218), EC 3.1.3.-
   H2O + dCMP => H+ + Phosphate + Deoxycytidine  (cytosol)
   KEGG R01664

59. Deoxycytidine aminohydrolase (rxn01800), EC 3.5.4.14
   H+ + H2O + Deoxycytidine => NH3 + Deoxyuridine  (cytosol)
   KEGG R02485

60. (S)-Dihydroorotate amidohydrolase (rxn01465), EC 3.5.2.3
   H2O + S-Dihydroorotate <=> H+ + N-Carbamoyl-L-aspartate  (cytosol)
   KEGG R01993

61. UDPglucose pyrophosphohydrolase (rxn00212), EC 3.6.1.45
   H2O + UDP-glucose => UMP + Glucose-1-phosphate  (cytosol)
   KEGG R00287

62. Carbon-dioxide:L-glutamine amido-ligase (ADP-forming, (rxn00414), EC 6.3.5.5
   2 ATP + H2O + L-Glutamine + H2CO3 => H+ + 2 ADP + Phosphate + L-Glutamate + Carbamoylphosphate  (cytosol)
   KEGG R00575

63. Carbamoyl-phosphate:L-aspartate carbamoyltransferase (rxn01018), EC 2.1.3.2
   L-Aspartate + Carbamoylphosphate => 2 H+ + Phosphate + N-Carbamoyl-L-aspartate  (cytosol)
   KEGG R01397